Pathway: Glutathione metabolism - Enterobacter sp. N18-03635
KEGG pathway enb00480
Organism: Enterobacter sp. N18-03635 (Prokaryotes > Bacteria > Enterobacteria > Enterobacter)
Projected from a reference pathway through KEGG orthologs, so not all of it need apply to this organism.
Class: Metabolism > Metabolism of other amino acids

[Glutathione biosynthesis, glutamate => glutathione (module M00118, complete in this genome)]
1) L-Glutamate => gamma-L-Glutamyl-L-cysteine. ATP + L-Glutamate + L-Cysteine <=> ADP + Orthophosphate + gamma-L-Glutamyl-L-cysteine (R00894, EC 6.3.2.2). Catalysed by glutamate---cysteine ligase: gshA (ELK40_17915); glutamate---cysteine ligase / carboxylate-amine ligase: ELK40_06150.
2) gamma-L-Glutamyl-L-cysteine => Glutathione. ATP + gamma-L-Glutamyl-L-cysteine + Glycine <=> ADP + Orthophosphate + Glutathione (R00497, EC 6.3.2.3). Catalysed by glutathione synthase: ELK40_19015.

[Further reactions]
5-Oxoproline => L-Glutamate. ATP + 5-Oxoproline + 2 H2O <=> ADP + Orthophosphate + L-Glutamate (R00251, EC 3.5.2.9). Catalysed by 5-oxoprolinase (ATP-hydrolysing) subunit A: pxpA (ELK40_06905); 5-oxoprolinase (ATP-hydrolysing) subunit B: pxpB (ELK40_06895); 5-oxoprolinase (ATP-hydrolysing) subunit C: ELK40_06900.
NADPH + Glutathione disulfide => NADP+ + Glutathione. 2 Glutathione + NADP+ <=> Glutathione disulfide + NADPH + H+ (R00115, EC 1.8.1.7). Catalysed by glutathione reductase (NADPH): ELK40_21395.
Glutathione => Glutathione disulfide. Hydrogen peroxide + 2 Glutathione <=> Glutathione disulfide + 2 H2O (R00274, EC 1.11.1.9). Catalysed by glutathione peroxidase: ELK40_09550, ELK40_10705.
Glutathione => Cys-Gly + L-Glutamate. Glutathione + H2O <=> Cys-Gly + L-Glutamate (R00494, EC 3.4.19.13). Catalysed by gamma-glutamyltranspeptidase / glutathione hydrolase: ELK40_02190, ELK40_04935.
Cys-Gly => Glycine + L-Cysteine. Cys-Gly + H2O <=> L-Cysteine + Glycine (R00899, EC 3.4.11.1, 3.4.11.2, 3.4.11.23, 3.4.13.-). Catalysed by leucyl aminopeptidase: ELK40_16675, pepA (ELK40_20200); aminopeptidase N: ELK40_08110; dipeptidase D: ELK40_05005; PepB aminopeptidase: pepB (ELK40_16915).
Glutathione + L-Amino acid => (5-L-Glutamyl)-L-amino acid + Cys-Gly. Glutathione + L-Amino acid <=> Cys-Gly + (5-L-Glutamyl)-L-amino acid (R01262, EC 2.3.2.2). Catalysed by gamma-glutamyltranspeptidase / glutathione hydrolase: ELK40_02190, ELK40_04935.
Spermidine + Glutathione => Glutathionylspermidine. ATP + Glutathione + Spermidine <=> ADP + Orthophosphate + Glutathionylspermidine (R01917, EC 6.3.1.8). Catalysed by glutathionylspermidine amidase/synthetase: ELK40_19195.
Glutathionylspermidine => Spermidine + Glutathione. Glutathionylspermidine + H2O <=> Glutathione + Spermidine (R01918, EC 3.5.1.78). Catalysed by glutathionylspermidine amidase/synthetase: ELK40_19195.
RX + Glutathione => R-S-Glutathione. RX + Glutathione <=> Halide + R-S-Glutathione (R03522, EC 2.5.1.18). Catalysed by glutathione S-transferase: ELK40_07535, gstA (ELK40_09970), ELK40_10410, ELK40_15960, ELK40_02355.
R-S-Glutathione => R-S-Cysteinylglycine + L-Glutamate. R-S-Glutathione + H2O <=> R-S-Cysteinylglycine + L-Glutamate (R03916, EC 2.3.2.2). Catalysed by gamma-glutamyltranspeptidase / glutathione hydrolase: ELK40_02190, ELK40_04935.
R-S-Cysteinylglycine => S-Substituted L-cysteine + Glycine. R-S-Cysteinylglycine + H2O <=> S-Substituted L-cysteine + Glycine (R04951, EC 3.4.11.1, 3.4.11.2, 3.4.11.23, 3.4.13.-). Catalysed by leucyl aminopeptidase: ELK40_16675, pepA; aminopeptidase N: ELK40_08110; dipeptidase D: ELK40_05005; PepB aminopeptidase: pepB.
Glutathione <=> Cys-Gly + 5-Oxoproline (R11861, EC 4.3.2.7). Catalysed by glutathione-specific gamma-glutamylcyclotransferase: ELK40_13300.
NADP+ => NADPH. Isocitrate + NADP+ <=> 2-Oxoglutarate + CO2 + NADPH + H+ (R00267, EC 1.1.1.42). Catalysed by isocitrate dehydrogenase: ELK40_09155.
NADP+ => NADPH. 6-Phospho-D-gluconate + NADP+ <=> D-Ribulose 5-phosphate + CO2 + NADPH + H+ (R01528, EC 1.1.1.44). Catalysed by 6-phosphogluconate dehydrogenase: gndA (ELK40_14840).
NADP+ => NADPH. beta-D-Glucose 6-phosphate + NADP+ <=> D-Glucono-1,5-lactone 6-phosphate + NADPH + H+ (R02736, EC 1.1.1.363, 1.1.1.49). Catalysed by glucose-6-phosphate 1-dehydrogenase: zwf (ELK40_13950).
L-Ornithine => Putrescine. L-Ornithine <=> Putrescine + CO2 (R00670, EC 4.1.1.17). Catalysed by ornithine decarboxylase: speF (ELK40_06840), ELK40_19145.
Putrescine => Spermidine. S-Adenosylmethioninamine + Putrescine <=> 5'-Methylthioadenosine + Spermidine (R01920, EC 2.5.1.16). Catalysed by spermidine synthase: ELK40_04470.
Cadaverine => Aminopropylcadaverine. S-Adenosylmethioninamine + Cadaverine <=> 5'-Methylthioadenosine + Aminopropylcadaverine (R08359, EC 2.5.1.16). Catalysed by spermidine synthase: ELK40_04470.

[Compounds on the reference map, across all species]
NADPH; NADP+; Acetyl-CoA; L-Glutamate; Glycine; Glutathione; Ascorbate; L-Ornithine; L-Cysteine; Glutathione disulfide; Putrescine; L-Amino acid; Spermidine; gamma-L-Glutamyl-L-cysteine; Spermine; RX; Cys-Gly; Cadaverine; 5-Oxoproline; Trypanothione; R-S-Glutathione; Trypanothione disulfide; Bis-gamma-glutamylcystine; (5-L-Glutamyl)-L-amino acid; Dehydroascorbate; S-Substituted L-cysteine; S-Substituted N-acetyl-L-cysteine; R-S-Cysteinylglycine; Glutathionylspermidine; Glutathionylspermine; Bis(glutathionyl)spermine; Bis(glutathionyl)spermine disulfide; Aminopropylcadaverine; Glutathionylaminopropylcadaverine; Homotrypanothione; Homotrypanothione disulfide; Tryparedoxin; Tryparedoxin disulfide

[Modules complete in this genome]
Glutathione biosynthesis, glutamate => glutathione (M00118)

[Related pathways]
Arginine biosynthesis; Alanine, aspartate and glutamate metabolism; Cysteine and methionine metabolism; Taurine and hypotaurine metabolism; Cyanoamino acid metabolism
